One subsystem of AGORA2 Escherichia coli O83 H1 str NRG 857C, a genome-scale metabolic model of Escherichia coli O83 H1 str NRG 857C, version 2.01: 15 reactions and 19 genes.

1. 5aizc decarboxylase, EC 4.1.1.21
   5-amino-1-(5-phospho-D-ribosyl)imidazole-4-carboxylate + H+ -> 5-amino-1-(5-phospho-D-ribosyl)imidazole + CO2  (cytosol)
   Genes: (NRG857_02470 and NRG857_02475) or NRG857_02470 or NRG857_02475
   MetaNetX MNXR81638

2. Adenosine Deaminase, EC 3.5.4.4
   Adenosine + H2O + H+ -> Inosine + Ammonium  (cytosol)
   Genes: NRG857_08130
   Rhea 24411; KEGG R01560; MetaNetX MNXR95432

3. Purine-Nucleoside Phosphorylase (Inosine), EC 2.4.2.1, 2.4.2.15
   Inosine + phosphate <-> Hypoxanthine + alpha-D-Ribose 1-phosphate  (cytosol)
   Genes: NRG857_22170 or NRG857_12065
   Rhea 27649; KEGG R01863; MetaNetX MNXR103347

4. Purine-Nucleoside Phosphorylase (Deoxyinosine), EC 2.4.2.1, 2.4.2.4
   Deoxyinosine + phosphate <-> 2-Deoxy-D-ribose 1-phosphate + Hypoxanthine  (cytosol)
   Genes: NRG857_22170 or NRG857_12065
   Rhea 27753; KEGG R02748; MetaNetX MNXR103348

5. Purine-Nucleoside Phosphorylase (Deoxyadenosine), EC 2.4.2.1
   2-deoxyadenosine + phosphate <-> 2-Deoxy-D-ribose 1-phosphate + Adenine  (cytosol)
   Genes: NRG857_22170 or NRG857_12065
   Rhea 27745; KEGG R02557; MetaNetX MNXR103344

6. Purine-Nucleoside Phosphorylase (Deoxyguanosine), EC 2.4.2.1, 2.4.2.4
   Deoxyguanosine + phosphate <-> 2-Deoxy-D-ribose 1-phosphate + Guanine  (cytosol)
   Genes: NRG857_22170 or NRG857_12065
   Rhea 27741; KEGG R01969; MetaNetX MNXR103346

7. Guanine Deaminase, EC 3.5.4.3
   Guanine + H2O + H+ -> Ammonium + Xanthine  (cytosol)
   Genes: NRG857_14150
   Rhea 14668; KEGG R01676; MetaNetX MNXR100464

8. Xanthine phosphoribosyltransferase, reversible, EC 2.4.2.22, 2.4.2.8
   Diphosphate + Xanthosine 5-phosphate <-> 5-Phospho-alpha-D-ribose 1-diphosphate + Xanthine  (cytosol)
   Genes: NRG857_00650 or NRG857_01295
   MetaNetX MNXR70076

9. Xanthine:NAD+ Oxidoreductase, EC 1.17.1.4
   H2O + NAD+ + Xanthine -> H+ + NADH + Urate  (cytosol)
   Genes: NRG857_14065 and NRG857_14075 and NRG857_14070
   MetaNetX MNXR5348

10. Purine-Nucleoside Phosphorylase (Guanosine), EC 2.4.2.1, 2.4.2.15
   Guanosine + phosphate <-> Guanine + alpha-D-Ribose 1-phosphate  (cytosol)
   Genes: NRG857_22170 or NRG857_12065
   Rhea 13236; KEGG R02147; MetaNetX MNXR103345

11. adenosine hydrolase, EC 3.2.2.8
   Adenosine + H2O -> Adenine + D-ribose  (cytosol)
   Genes: NRG857_00145 or NRG857_10975
   MetaNetX MNXR68287

12. allantoinase, EC 3.5.2.5
   Allantoin + H2O -> allantoate + H+  (cytosol)
   Genes: NRG857_02420
   MetaNetX MNXR81659

13. 5-Nucleotidase (IMP), EC 3.1.3.5, 3.1.3.99
   H2O + IMP -> Inosine + phosphate  (cytosol)
   Genes: NRG857_19685 or NRG857_19690 or NRG857_02275 or NRG857_19680
   Rhea 27721; KEGG R01126; MetaNetX MNXR102030

14. ureidoglycolate dehydrogenase, EC 1.1.1.154
   NAD+ + (-)-Ureidoglycolate -> H+ + NADH + Oxalureate  (cytosol)
   Genes: NRG857_02445
   MetaNetX MNXR5296

15. (S)-urdglyc[c]:nad[c]P+ oxidoreductase, EC 1.1.1.154
   NADP+ + (-)-Ureidoglycolate <-> H+ + NADPH + Oxalureate  (cytosol)
   Genes: NRG857_02445
   MetaNetX MNXR6856

Genes: NRG857_02470, NRG857_02475, NRG857_08130, NRG857_00145, NRG857_10975, NRG857_02420, NRG857_14150, NRG857_19685, NRG857_19690, NRG857_02275, NRG857_19680, NRG857_22170, NRG857_12065, NRG857_02445, NRG857_00650, NRG857_01295, NRG857_14065, NRG857_14075, NRG857_14070

Subsystem: Purine catabolism